RBA model of The Consensus Genome-Scale Metabolic Model of Yeast (SchubertP/DeleteriousGenes): Purine metabolism
Organism: Saccharomyces cerevisiae S288C
120 reactions and 56 genes.

- H2O + 3'-AMP → adenosine + phosphate in the cytoplasm. adenosine 3'-phosphate phosphohydrolase (EC 3.1.3.6), no gene assigned. KEGG R01562; MetaNetX MNXR94935.
- adenosine + H+ + H2O → ammonium + inosine + fwd efficiency ADA_enzyme in the cytoplasm. adenosine deaminase (EC 3.5.4.2), encoded by AAH1. KEGG R01560; MetaNetX MNXR95432.
- ATP + inosine → ADP + H+ + IMP in the cytoplasm. insosine kinase (EC 2.7.1.73), no gene assigned. KEGG R01131; MetaNetX MNXR100845.
- GTP + IMP + L-aspartate → adenylo-succinate + GDP + 2 H+ + phosphate + fwd efficiency ADSS_enzyme in the cytoplasm. adenylosuccinate synthase (EC 6.3.4.4), encoded by ADE12. KEGG R01135; MetaNetX MNXR95495.
- adenylo-succinate + rev efficiency ADSL1r_enzyme ⇌ AMP + fumarate + fwd efficiency ADSL1r_enzyme in the cytoplasm. adenylosuccinate lyase (EC 4.3.2.2), encoded by ADE13. KEGG R01083; MetaNetX MNXR95493.
- H2O + IMP → inosine + phosphate + fwd efficiency NTD11_enzyme in the cytoplasm. 5'-nucleotidase (IMP) (EC 3.1.3.99), encoded by ISN1. PMID 12735798. KEGG R01126; MetaNetX MNXR102030.
- inosine + phosphate + rev efficiency PUNP5_enzyme ⇌ alpha-D-ribose 1-phosphate(2-) + hypoxanthine + fwd efficiency PUNP5_enzyme in the cytoplasm. inosine phosphorylase (EC 2.4.2.1), encoded by PNP1. PMID 23670538. KEGG R01863; MetaNetX MNXR103347.
- hypoxanthine + PRPP → diphosphate + IMP + fwd efficiency HXPRT_enzyme in the cytoplasm. hypoxanthine phosphoribosyltransferase (Hypoxanthine) (EC 2.4.2.8), encoded by HPT1. KEGG R01132; MetaNetX MNXR100752.
- phosphoribosyl-formamido-carboxamide + rev efficiency IMPC_iso1_enzyme ⇌ H2O + IMP + fwd efficiency IMPC_iso1_enzyme in the cytoplasm. inosine monophosphate cyclohydrolase (iso1) (EC 2.1.2.3, 3.5.4.10), encoded by ADE16. KEGG R01127; MetaNetX MNXR100783.
- phosphoribosyl-formamido-carboxamide + rev efficiency IMPC_iso2_enzyme ⇌ H2O + IMP + fwd efficiency IMPC_iso2_enzyme in the cytoplasm. inosine monophosphate cyclohydrolase (iso2) (EC 2.1.2.3, 3.5.4.10), encoded by ADE17. KEGG R01127; MetaNetX MNXR100783.
- H2O + IMP + NAD → H+ + NADH + xanthosine-5-phosphate + fwd efficiency IMPD_iso1_enzyme in the cytoplasm. IMP dehydrogenase (iso1) (EC 1.1.1.205), encoded by IMD2. PMID 11003640. KEGG R01130; MetaNetX MNXR100830.
- ATP + H2O + L-glutamine + xanthosine-5-phosphate → AMP + diphosphate + GMP + 2 H+ + L-glutamate + fwd efficiency GMPS2_enzyme in the cytoplasm. GMP synthase (EC 6.3.5.2), encoded by GUA1. KEGG R01231; MetaNetX MNXR100384.
- ATP + GMP → ADP + GDP + fwd efficiency GK1_enzyme in the cytoplasm. guanylate kinase (EC 2.7.4.8), encoded by GUK1. KEGG R00332; MetaNetX MNXR100144.
- dATP + GMP + rev efficiency GK2_enzyme ⇌ dADP + GDP + fwd efficiency GK2_enzyme in the cytoplasm. guanylate kinase (GMP:dATP) (EC 2.7.4.8), encoded by GUK1. MetaNetX MNXR100145.
- ATP + dAMP + rev efficiency DADK_enzyme ⇌ ADP + dADP + fwd efficiency DADK_enzyme in the cytoplasm. deoxyadenylate kinase (EC 2.7.4.11, 2.7.4.13, 2.7.4.3), encoded by ADK1. KEGG R01547; MetaNetX MNXR96117.
- ATP + dADP → ADP + dATP + fwd efficiency NDPK8_enzyme in the cytoplasm. nucleoside diphosphate kinase (EC 2.7.4.6), encoded by YNK1. KEGG R01137; MetaNetX MNXR101940.
- dATP + H+ + H2O → ammonium + dITP in the cytoplasm. dATP deamination, no gene assigned. MetaNetX MNXR97174.
- ATP + dIDP + rev efficiency NDPK10_enzyme ⇌ ADP + dITP + fwd efficiency NDPK10_enzyme in the cytoplasm. nucleoside diphosphate kinase (EC 2.7.4.6), encoded by YNK1. KEGG R03530; MetaNetX MNXR101934.
- dATP + H2O → dADP + H+ + phosphate + fwd efficiency NTP2_enzyme in the cytoplasm. Endopolyphosphatase (EC 3.6.1.10) (Deoxyadenosine triphosphate phosphohydrolase) (dATP phosphohydrolase) (EC 3.6.1.-) (Exopolyphosphatase) (EC 3.6.1.11) (Phosphate metabolism protein 5), encoded by PPN1.
- dADP + H+ + H2O → ammonium + dIDP in the cytoplasm. dADP deamination, no gene assigned.
- dATP + H2O → dAMP + diphosphate + H+ + fwd efficiency NTPP5_enzyme in the cytoplasm. Inosine triphosphate pyrophosphatase (ITPase) (Inosine triphosphatase) (EC 3.6.1.9) (Hydroxylaminopurine sensitivity protein 1) (Non-canonical purine NTP pyrophosphatase) (Non-standard purine NTP pyrophosphatase) (Nucleoside-triphosphate diphosphatase) (Nucleoside-triphosphate pyrophosphatase) (NTPase), encoded by HAM1.
- dAMP + H2O → 2'-deoxyadenosine + phosphate + fwd efficiency NTD6_iso1_enzyme in the cytoplasm. 5'-nucleotidase (dAMP) (iso1), encoded by YBR242W. KEGG R02088; MetaNetX MNXR102036.
- 2'-deoxyadenosine + H+ + H2O → 2'-deoxyinosine + ammonium + fwd efficiency DADA_enzyme in the cytoplasm. deoxyadenosine deaminase (EC 3.5.4.2), encoded by AAH1. KEGG R02556; MetaNetX MNXR97076.
- dAMP + H2O → 2'-deoxyadenosine + phosphate + fwd efficiency NTD6_iso2_enzyme in the cytoplasm. 5'-nucleotidase (dAMP) (iso2), encoded by YGK1. KEGG R02088; MetaNetX MNXR102036.
- GMP + H2O → guanosine + phosphate + fwd efficiency NTD9_enzyme in the cytoplasm. 5'-nucleotidase (GMP) (EC 3.1.3.5), encoded by PHM8. PMID 23670538. KEGG R01227; MetaNetX MNXR100381.
- ATP + guanosine → ADP + GMP + H+ in the cytoplasm. guanosine kinase (EC 2.7.1.73), no gene assigned. KEGG R01228; MetaNetX MNXR100432.
- guanosine + phosphate + rev efficiency PUNP3_enzyme ⇌ alpha-D-ribose 1-phosphate(2-) + guanine + fwd efficiency PUNP3_enzyme in the cytoplasm. guanosine phosphorylase (EC 2.4.2.1), encoded by PNP1. PMID 23670538. KEGG R02147; MetaNetX MNXR103345.
- guanine + H+ + H2O → 9H-xanthine + ammonium + fwd efficiency GUAD_enzyme in the cytoplasm. guanine deaminase (EC 3.5.4.3), encoded by GUD1. PMID 15565584. KEGG R01676; MetaNetX MNXR100464.
- 9H-xanthine + PRPP → diphosphate + xanthosine-5-phosphate + fwd efficiency XPPT_enzyme in the cytoplasm. xanthine phosphoribosyltransferase (EC 2.4.2.-), encoded by XPT1. KEGG R02142; MetaNetX MNXR105243.
- H2O + xanthosine-5-phosphate → phosphate + xanthosine in the cytoplasm. 5'-nucleotidase (XMP) (EC 3.1.3.5), no gene assigned. KEGG R02719; MetaNetX MNXR102029.
- guanine + PRPP → diphosphate + GMP + fwd efficiency GUAPRT_enzyme in the cytoplasm. guanine phosphoribosyltransferase (EC 2.4.2.8), encoded by HPT1. KEGG R01229; MetaNetX MNXR100409.
- 2'-deoxyguanosine + phosphate + rev efficiency r_4758_enzyme ⇌ guanine + 2-deoxy-D-ribose 1-phosphate + fwd efficiency r_4758_enzyme in the cytoplasm. deoxyguanosine phosphorylase (EC 2.4.2.1), encoded by PNP1. Rhea 27738; KEGG R01969; MetaNetX MNXR146176.
- adenosine + phosphate + rev efficiency r_4749_enzyme ⇌ adenine + alpha-D-ribose 1-phosphate(2-) + fwd efficiency r_4749_enzyme in the cytoplasm. adenosine phosphorylase (EC 2.4.2.1), encoded by PNP1. Rhea 27642; KEGG R01561; MetaNetX MNXR133777.
- adenine + H+ + H2O → ammonium + hypoxanthine + fwd efficiency ADD_enzyme in the cytoplasm. adenine deaminase (EC 3.5.4.2), encoded by AAH1. KEGG R01244; MetaNetX MNXR95443.
- adenine + PRPP → AMP + diphosphate + fwd efficiency ADPT_iso1_enzyme in the cytoplasm. adenine phosphoribosyltransferase (iso1) (EC 2.4.2.7), encoded by APT2. PMID 9864350. KEGG R00190; MetaNetX MNXR95482.
- adenine + PRPP → AMP + diphosphate + fwd efficiency ADPT_iso2_enzyme in the cytoplasm. adenine phosphoribosyltransferase (iso2) (EC 2.4.2.7), encoded by APT1. PMID 9864350. KEGG R00190; MetaNetX MNXR95482.
- H2O + IMP + NAD → H+ + NADH + xanthosine-5-phosphate + fwd efficiency IMPD_iso2_enzyme in the cytoplasm. IMP dehydrogenase (iso2) (EC 1.1.1.205), encoded by IMD3. PMID 11003640. KEGG R01130; MetaNetX MNXR100830.
- H2O + IMP + NAD → H+ + NADH + xanthosine-5-phosphate + fwd efficiency IMPD_iso3_enzyme in the cytoplasm. IMP dehydrogenase (iso3) (EC 1.1.1.205), encoded by IMD4. PMID 11003640. KEGG R01130; MetaNetX MNXR100830.
- adenosine + ATP → ADP + AMP + H+ + fwd efficiency ADNK1_enzyme in the cytoplasm. adenosine kinase (EC 2.7.1.20), encoded by ADO1. KEGG R00185; MetaNetX MNXR95456.
- H2O + 3'-GMP → guanosine + phosphate in the cytoplasm. Guanosine 3'-phosphate phosphohydrolase (EC 3.1.3.6), no gene assigned. KEGG R02148; MetaNetX MNXR94936.
- AMP [mitochondrion] + GTP [mitochondrion] + rev efficiency ADK3m_enzyme [cytoplasm] ⇌ ADP [mitochondrion] + GDP [mitochondrion] + fwd efficiency ADK3m_enzyme [cytoplasm]. adenylate kinase (GTP) (EC 2.7.4.10), encoded by ADK2. MetaNetX MNXR95452.
- ATP → 3',5'-cyclic AMP + diphosphate + fwd efficiency ADNCYC_enzyme in the cytoplasm. adenylate cyclase (EC 4.6.1.1), encoded by CYR1. KEGG R00089; MetaNetX MNXR95444.
- 3',5'-cyclic AMP + H2O → AMP + H+ + fwd efficiency PDE1_iso1_enzyme in the cytoplasm. 3',5'-cyclic-nucleotide phosphodiesterase (iso1) (EC 3.1.4.17, 3.1.4.53), encoded by PDE1. KEGG R00191; MetaNetX MNXR95886.
- 3',5'-cyclic AMP + H2O → AMP + H+ + fwd efficiency PDE1_iso2_enzyme in the cytoplasm. 3',5'-cyclic-nucleotide phosphodiesterase (iso2) (EC 3.1.4.17, 3.1.4.53), encoded by PDE2. KEGG R00191; MetaNetX MNXR95886.
- allantoin + H2O + rev efficiency ALLTN_enzyme ⇌ allantoate + H+ + fwd efficiency ALLTN_enzyme in the cytoplasm. allantoinase, reaction (EC 3.5.2.5), encoded by DAL1. PMID 4604238. KEGG R02424; MetaNetX MNXR95769.
- allantoate + H2O + rev efficiency ALLTAHr_enzyme ⇌ Urea + ureidoglycolic acid + fwd efficiency ALLTAHr_enzyme in the cytoplasm. allantoate amidinohydrolase (EC 3.5.3.4), encoded by DAL2. PMID 4604238. KEGG R02422; MetaNetX MNXR95767.
- 2 H+ + H2O + ureidoglycolic acid → 2 ammonium + CO2 + glyoxylate + fwd efficiency UGLYCH_enzyme in the cytoplasm. ureidoglycolate hydrolase (EC 4.3.2.3), encoded by DAL3. PMID 1776360. KEGG R00469; MetaNetX MNXR105091.
- ureidoglycolic acid → glyoxylate + Urea + fwd efficiency r_4765_enzyme in the cytoplasm. ureidoglycolate hydrolase (EC 4.3.2.3), encoded by DAL3.
- AMP + H+ + H2O → ammonium + IMP + fwd efficiency AMPDA_enzyme in the cytoplasm. adenosine monophosphate deaminase (EC 3.5.4.6), encoded by AMD1. KEGG R00181; MetaNetX MNXR95824.
- ADP + ATP + H+ → P(1),P(4)-bis(5'-adenosyl) tetraphosphate + phosphate + fwd efficiency ATPATF1_enzyme in the cytoplasm. ATP adenylyltransferase (EC 2.7.7.5, 2.7.7.53), encoded by APA2. KEGG R00126; MetaNetX MNXR95435.
- H2O + P(1),P(4)-bis(5'-adenosyl) tetraphosphate + rev efficiency AP4AH_enzyme ⇌ 2 ADP + 2 H+ + fwd efficiency AP4AH_enzyme in the cytoplasm. Ap4A hydrolase (EC 3.6.1.29), encoded by HNT2. KEGG R00125; MetaNetX MNXR95856.
- ADP + GTP + H+ → P1-(5'-adenosyl),P4-(5'-guanosyl) tetraphosphate + phosphate + fwd efficiency ATPATF2_enzyme in the cytoplasm. ATP adenylyltransferase (EC 2.7.7.53), encoded by APA1. MetaNetX MNXR136085.
- GDP + GTP + H+ → P(1),P(4)-bis(5'-guanosyl) tetraphosphate + phosphate + fwd efficiency ATPATF3_enzyme in the cytoplasm. ATP adenylyltransferase (EC 2.7.7.53), encoded by APA1. MetaNetX MNXR96127.
- ATP + H+ + H2O → ammonium + ITP in the cytoplasm. ATP deamination (EC 3.5.4.17, 3.5.4.18), no gene assigned. KEGG R00088; MetaNetX MNXR96130.
- H2O + ITP → H+ + IDP + phosphate + fwd efficiency NTP10_enzyme in the cytoplasm. nucleoside triphosphatase (EC 3.6.1.5), encoded by HAM1. KEGG R00719; MetaNetX MNXR100892.
- H2O + IDP → H+ + IMP + phosphate + fwd efficiency IDPA_enzyme in the cytoplasm. nucleoside diphosphatase (EC 3.6.1.5), encoded by YND1. KEGG R00961; MetaNetX MNXR100807.
- ATP + IDP → ADP + ITP + fwd efficiency NDPK9_enzyme in the cytoplasm. nucleoside diphosphate kinase (EC 2.7.4.6), encoded by YNK1. KEGG R00722; MetaNetX MNXR101941.
- H2O + L-glutamine + PRPP → 5-phosphoribosylamine + diphosphate + L-glutamate + fwd efficiency GLUPRT_enzyme in the cytoplasm. phosphoribosylpyrophosphate amidotransferase (EC 2.4.2.14), encoded by ADE4. KEGG R01072; MetaNetX MNXR100287.
- 5-phosphoribosylamine + ATP + L-glycine → 5-phospho-ribosyl-glycineamide + ADP + H+ + phosphate + fwd efficiency PRAGSr_enzyme in the cytoplasm. phosphoribosylglycinamidine synthetase (EC 6.3.3.1, 6.3.4.13), encoded by ADE57. KEGG R04144; MetaNetX MNXR103139.
- 10-formyl-THF + 5-phospho-ribosyl-glycineamide → 5'-phosphoribosyl-N-formylglycineamide + H+ + THF + fwd efficiency GARFT_enzyme in the cytoplasm. glycinamide ribotide transformylase (EC 2.1.2.2), encoded by ADE8. KEGG R04325; MetaNetX MNXR99623.
- 5'-phosphoribosyl-N-formylglycineamide + ATP + H2O + L-glutamine → 5'-phosphoribosyl-N-formylglycineamidine + ADP + H+ + L-glutamate + phosphate + fwd efficiency PRFGS_enzyme in the cytoplasm. 5'-phosphoribosylformyl glycinamidine synthetase (EC 6.3.5.3), encoded by ADE6. KEGG R04463; MetaNetX MNXR108904.
- ATP + 5'-phosphoribosyl-N-formylglycineamidine → ADP + 5'-phosphoribosyl-5-aminoimidazole + 2 H+ + phosphate + fwd efficiency PRAIS_enzyme in the cytoplasm. phopshoribosylaminoimidazole synthetase (EC 6.3.3.1, 6.3.4.13), encoded by ADE57. KEGG R04208; MetaNetX MNXR139261.
- 5'-phosphoribosyl-5-aminoimidazole + CO2 → H+ + phosphoribosyl-carboxy-aminoimidazole + fwd efficiency r_0911_enzyme in the cytoplasm. phosphoribosylaminoimidazole-carboxylase (EC 4.1.1.21), encoded by ADE2. KEGG R04209; MetaNetX MNXR108735.
- phosphoribosyl-carboxy-aminoimidazole + L-aspartate + ATP → 5'-phosphoribosyl-4-(N-succinocarboxamide)-5-aminoimidazole + ADP + H+ + phosphate + fwd efficiency PRASCSi_enzyme in the cytoplasm. phosphoribosyl amino imidazolesuccinocarbozamide synthetase (EC 6.3.2.6), encoded by ADE1. KEGG R04591; MetaNetX MNXR108987.
- 5'-phosphoribosyl-4-(N-succinocarboxamide)-5-aminoimidazole → AICAR + fumarate + fwd efficiency ADSL2r_enzyme in the cytoplasm. adenylosuccinate lyase (AICAR) (EC 4.3.2.2), encoded by ADE13. KEGG R04559; MetaNetX MNXR108966.
- 10-formyl-THF + AICAR + rev efficiency AICART_iso1_enzyme ⇌ phosphoribosyl-formamido-carboxamide + THF + fwd efficiency AICART_iso1_enzyme in the cytoplasm. phosphoribosylaminoimidazolecarboxamide formyltransferase (iso1) (EC 2.1.2.3, 3.5.4.10), encoded by ADE16. KEGG R04560; MetaNetX MNXR95639.
- 10-formyl-THF + AICAR + rev efficiency AICART_iso2_enzyme ⇌ phosphoribosyl-formamido-carboxamide + THF + fwd efficiency AICART_iso2_enzyme in the cytoplasm. phosphoribosylaminoimidazolecarboxamide formyltransferase (iso2) (EC 2.1.2.3, 3.5.4.10), encoded by ADE17. KEGG R04560; MetaNetX MNXR95639.
- ADP + H2O → AMP + H+ + phosphate + fwd efficiency NDP1_enzyme in the cytoplasm. nucleoside diphosphatase (EC 3.6.1.5), encoded by YND1. PMID 10409709. KEGG R00122; MetaNetX MNXR96129.
- GDP + H2O → GMP + H+ + phosphate + fwd efficiency NDP3_enzyme in the cytoplasm. nucleoside diphosphatase (EC 3.6.1.5), encoded by YND1. PMID 10409709. KEGG R00328; MetaNetX MNXR101928.
- GDP [Golgi] + H2O [Golgi] → GMP [Golgi] + H+ [Golgi] + phosphate [Golgi] + fwd efficiency NDP3g_enzyme [cytoplasm]. nucleoside-diphosphatase (GDP), Golgi (EC 3.6.1.42), encoded by GDA1. KEGG R00328; MetaNetX MNXR101928.
- ATP + GDP → ADP + GTP + fwd efficiency NDPK1_enzyme in the cytoplasm. nucleoside diphosphate kinase (EC 2.7.4.6), encoded by YNK1. KEGG R00330; MetaNetX MNXR96119.
- AMP + H2O → adenosine + phosphate in the cytoplasm. 5'-nucleotidase (AMP) (EC 3.1.3.5), no gene assigned. KEGG R00183; MetaNetX MNXR102037.
- dTTP + H2O → diphosphate + dTMP + H+ + fwd efficiency NTPP7_enzyme in the cytoplasm. dTTP diphosphohydrolase (EC 3.6.1.9), encoded by HAM1. KEGG R11323; MetaNetX MNXR97809.
- 3',5'-cyclic dAMP + H2O → dAMP + H+ + fwd efficiency PDE2_enzyme in the cytoplasm. 3',5'-cyclic-nucleotide phosphodiesterase (EC 3.1.4.53), encoded by PDE2. MetaNetX MNXR136084.
- 3',5'-cyclic IMP + H2O → H+ + IMP + fwd efficiency PDE3_enzyme in the cytoplasm. 3',5'-cyclic-nucleotide phosphodiesterase (EC 3.1.4.53), encoded by PDE2. MetaNetX MNXR136083.
- 3',5'-cyclic CMP + H2O → CMP + H+ + fwd efficiency PDE5_enzyme in the cytoplasm. 3',5'-cyclic-nucleotide phosphodiesterase (EC 3.1.4.53), encoded by PDE2. MetaNetX MNXR136082.
- guanosine [mitochondrion] + phosphate [mitochondrion] + rev efficiency PUNP3m_enzyme [cytoplasm] ⇌ alpha-D-ribose 1-phosphate(2-) [mitochondrion] + guanine [mitochondrion] + fwd efficiency PUNP3m_enzyme [cytoplasm]. guanosine phosphorylase (EC 2.4.2.1), encoded by PNP1. PMID 23670538. KEGG R02147; MetaNetX MNXR103345.
- ATP + TRX1 → dATP + H2O + TRX1 disulphide in the cytoplasm. ribonucleoside-triphosphate reductase (ATP) (EC 1.17.4.2), no gene assigned. KEGG R02014; MetaNetX MNXR104070. Closed in the default model.
- GTP + TRX1 → dGTP + H2O + TRX1 disulphide in the cytoplasm. ribonucleoside-triphosphate reductase (GTP) (EC 1.17.4.2), no gene assigned. KEGG R02020; MetaNetX MNXR104073. Closed in the default model.
- dGTP + H2O → dGDP + H+ + phosphate in the cytoplasm. nucleoside-triphosphatase (dGTP) (EC 3.6.1, 3.6.1.15), no gene assigned. MetaNetX MNXR102044.
- ATP + dGMP + rev efficiency DGK1_enzyme ⇌ ADP + dGDP + fwd efficiency DGK1_enzyme in the cytoplasm. deoxyguanylate kinase (dGMP:ATP) (EC 2.7.4.8), encoded by GUK1. KEGG R02090; MetaNetX MNXR97320.
- dGDP + H2O → dGMP + H+ + phosphate in the cytoplasm. nucleoside-diphosphatase (dGDP) (EC 3.1.3.5, 3.6.1.6), no gene assigned. MetaNetX MNXR101929.
- dGMP + H2O → 2'-deoxyguanosine + phosphate + fwd efficiency NTD8_iso1_enzyme in the cytoplasm. 5'-nucleotidase (dGMP) (iso1), encoded by YBR242W. KEGG R01968; MetaNetX MNXR102038.
- dGMP + H2O → 2'-deoxyguanosine + phosphate + fwd efficiency NTD8_iso2_enzyme in the cytoplasm. 5'-nucleotidase (dGMP) (iso2), encoded by YGK1. KEGG R01968; MetaNetX MNXR102038.
- ATP + dGDP → ADP + dGTP + fwd efficiency NDPK5_enzyme in the cytoplasm. nucleoside diphosphate kinase (EC 2.7.4.6), encoded by YNK1. KEGG R01857; MetaNetX MNXR96118.
- dGTP + H2O → dGMP + diphosphate + H+ + fwd efficiency NTPP1_enzyme in the cytoplasm. 2'-Deoxyguanosine 5'-triphosphate diphosphohydrolase (EC 3.6.1.9), encoded by HAM1. KEGG R01855; MetaNetX MNXR102049.
- ADP + H+ + H2O → ammonium + IDP in the cytoplasm. ADP deamination, no gene assigned. KEGG R00123; MetaNetX MNXR106399.
- H2O + 2'-deoxyribonucleoside 5'-triphosphate + rev efficiency r_4269_enzyme ⇌ diphosphate + H+ + 2'-deoxyribonucleoside 5'-phosphate + fwd efficiency r_4269_enzyme in the cytoplasm. Inosine triphosphate pyrophosphatase (ITPase) (Inosine triphosphatase) (EC 3.6.1.9) (Hydroxylaminopurine sensitivity protein 1) (Non-canonical purine NTP pyrophosphatase) (Non-standard purine NTP pyrophosphatase) (Nucleoside-triphosphate diphosphatase) (Nucleoside-triphosphate pyrophosphatase) (NTPase), encoded by HAM1.
- H2O + 2',3'-cyclic GMP → H+ + guanosine 2'-monophosphate + fwd efficiency r_4412_enzyme in the cytoplasm. cyclic phosphodiesterase (EC 3.1.4.37), encoded by CPD1. MetaNetX MNXR117325.
- H2O + guanosine 2'-monophosphate → guanosine + phosphate in the cytoplasm. alkaline phosphatase (EC 3.1.3.-), no gene assigned. MetaNetX MNXR118732.
- adenosine 2'-phosphate + H2O → adenosine + phosphate in the cytoplasm. alkaline phosphatase (EC 3.1.3.-), no gene assigned. MetaNetX MNXR118733.
- GTP → 3',5'-cyclic GMP + diphosphate + fwd efficiency r_4766_enzyme in the cytoplasm. guanylate cyclase (EC 4.6.1.2), encoded by CYR1. Rhea 13665; KEGG R00434; MetaNetX MNXR189648.
- 3',5'-cyclic GMP + H2O → GMP + H+ + fwd efficiency PDE4_enzyme in the cytoplasm. 3',5'-cyclic-nucleotide phosphodiesterase (EC 3.1.4.53), encoded by PDE2. KEGG R01234; MetaNetX MNXR100078.
- H2O + P(1),P(3)-bis(5'-adenosyl) triphosphate → ADP + AMP + 2 H+ + fwd efficiency r_4769_enzyme in the cytoplasm. bis(5'-adenosyl)-triphosphatase (EC 3.6.1.29), encoded by HNT2. Rhea 13893; KEGG R00187; MetaNetX MNXR96340.
- AMP + ATP → 2 ADP + fwd efficiency ADK1_iso1_enzyme in the cytoplasm. adenylate kinase (iso1) (EC 2.7.4.3), encoded by ADK1. KEGG R00127; MetaNetX MNXR95450.
- AMP + ATP → 2 ADP + fwd efficiency ADK1_iso2_enzyme in the cytoplasm. adenylate kinase (iso2) (EC 2.7.4.3), encoded by URA6. KEGG R00127; MetaNetX MNXR95450.
- AMP [mitochondrion] + ATP [mitochondrion] → 2 ADP [mitochondrion] + fwd efficiency ADK1m_iso1_enzyme [cytoplasm]. adenylate kinase (iso1) (EC 2.7.4.10), encoded by ADK1. KEGG R00127; MetaNetX MNXR95450.
- AMP [mitochondrion] + ATP [mitochondrion] → 2 ADP [mitochondrion] + fwd efficiency ADK1m_iso2_enzyme [cytoplasm]. adenylate kinase (iso2) (EC 2.7.4.10), encoded by ADK2. KEGG R00127; MetaNetX MNXR95450.
- GTP + H2O → GDP + H+ + phosphate + fwd efficiency NTP3_iso1_enzyme in the cytoplasm. nucleoside triphosphatase (iso1) (EC 3.6.1.5), encoded by FUN12. PMID 10409709. KEGG R00335; MetaNetX MNXR102043.
- GTP + H2O → GDP + H+ + phosphate + fwd efficiency NTP3_iso2_enzyme in the cytoplasm. nucleoside triphosphatase (iso2) (EC 3.6.1.5), encoded by YND1. PMID 10409709. KEGG R00335; MetaNetX MNXR102043.
- GTP + H2O → GDP + H+ + phosphate + fwd efficiency NTP3_iso3_enzyme in the cytoplasm. nucleoside triphosphatase (iso3) (EC 3.6.1.5), encoded by DNM1. PMID 10409709. KEGG R00335; MetaNetX MNXR102043.
- H2O + triphosphate → H+ + phosphate + diphosphate + fwd efficiency PPA2_iso1_enzyme in the cytoplasm. Triphosphate phosphohydrolase (iso1) (EC 3.6.1.25), encoded by PPN1. KEGG R00138; MetaNetX MNXR103069.
- H2O + triphosphate → H+ + phosphate + diphosphate + fwd efficiency PPA2_iso2_enzyme in the cytoplasm. Triphosphate phosphohydrolase (iso2) (EC 3.6.1.25), encoded by PPX1. KEGG R00138; MetaNetX MNXR103069.
- ADP + TRX1 → dADP + H2O + TRX1 disulphide + fwd efficiency RNDR1_iso1_enzyme in the cytoplasm. ribonucleotide reductase (iso1) (EC 1.17.4.1), encoded by RNR1 and RNR4 and RNR2. KEGG R02017; MetaNetX MNXR104060.
- ADP + TRX1 → dADP + H2O + TRX1 disulphide + fwd efficiency RNDR1_iso2_enzyme in the cytoplasm. ribonucleotide reductase (iso2) (EC 1.17.4.1), encoded by RNR1 and RNR3 and RNR2. KEGG R02017; MetaNetX MNXR104060.
- ADP + TRX1 → dADP + H2O + TRX1 disulphide + fwd efficiency RNDR1_iso3_enzyme in the cytoplasm. ribonucleotide reductase (iso3) (EC 1.17.4.1), encoded by RNR4 and RNR3 and RNR2. KEGG R02017; MetaNetX MNXR104060.
- ADP [nucleus] + TRX1 [nucleus] → dADP [nucleus] + H2O [nucleus] + TRX1 disulphide [nucleus] + fwd efficiency RNDR1n_iso1_enzyme [cytoplasm]. ribonucleotide reductase (iso1) (EC 1.17.4.1), encoded by RNR1 and RNR4 and RNR2. KEGG R02017; MetaNetX MNXR104060.
- ADP [nucleus] + TRX1 [nucleus] → dADP [nucleus] + H2O [nucleus] + TRX1 disulphide [nucleus] + fwd efficiency RNDR1n_iso2_enzyme [cytoplasm]. ribonucleotide reductase (iso2) (EC 1.17.4.1), encoded by RNR1 and RNR3 and RNR2. KEGG R02017; MetaNetX MNXR104060.
- ADP [nucleus] + TRX1 [nucleus] → dADP [nucleus] + H2O [nucleus] + TRX1 disulphide [nucleus] + fwd efficiency RNDR1n_iso3_enzyme [cytoplasm]. ribonucleotide reductase (iso3) (EC 1.17.4.1), encoded by RNR4 and RNR3 and RNR2. KEGG R02017; MetaNetX MNXR104060.
- GDP + TRX1 → dGDP + H2O + TRX1 disulphide + fwd efficiency RNDR2_iso1_enzyme in the cytoplasm. ribonucleotide reductase (iso1) (EC 1.17.4.1), encoded by RNR1 and RNR4 and RNR2. KEGG R02019; MetaNetX MNXR104062.
- GDP + TRX1 → dGDP + H2O + TRX1 disulphide + fwd efficiency RNDR2_iso2_enzyme in the cytoplasm. ribonucleotide reductase (iso2) (EC 1.17.4.1), encoded by RNR1 and RNR3 and RNR2. KEGG R02019; MetaNetX MNXR104062.
- GDP + TRX1 → dGDP + H2O + TRX1 disulphide + fwd efficiency RNDR2_iso3_enzyme in the cytoplasm. ribonucleotide reductase (iso3) (EC 1.17.4.1), encoded by RNR4 and RNR3 and RNR2. KEGG R02019; MetaNetX MNXR104062.
- GDP [nucleus] + TRX1 [nucleus] → dGDP [nucleus] + H2O [nucleus] + TRX1 disulphide [nucleus] + fwd efficiency RNDR2n_iso1_enzyme [cytoplasm]. ribonucleotide reductase (iso1) (EC 1.17.4.1), encoded by RNR1 and RNR4 and RNR2. KEGG R02019; MetaNetX MNXR104062.
- GDP [nucleus] + TRX1 [nucleus] → dGDP [nucleus] + H2O [nucleus] + TRX1 disulphide [nucleus] + fwd efficiency RNDR2n_iso2_enzyme [cytoplasm]. ribonucleotide reductase (iso2) (EC 1.17.4.1), encoded by RNR1 and RNR3 and RNR2. KEGG R02019; MetaNetX MNXR104062.
- GDP [nucleus] + TRX1 [nucleus] → dGDP [nucleus] + H2O [nucleus] + TRX1 disulphide [nucleus] + fwd efficiency RNDR2n_iso3_enzyme [cytoplasm]. ribonucleotide reductase (iso3) (EC 1.17.4.1), encoded by RNR4 and RNR3 and RNR2. KEGG R02019; MetaNetX MNXR104062.
- H2O + ADP-D-ribose 1''-phosphate + rev efficiency r_4157_iso1_enzyme ⇌ phosphate + ADP-ribose + fwd efficiency r_4157_iso1_enzyme in the cytoplasm. ADP-ribose 1''-phosphate phosphatase (EC 3.1.3.84) (EC 3.2.2.-) ([Protein ADP-ribosylglutamate] hydrolase) (iso1), encoded by POA1.
- H2O + ADP-ribose + rev efficiency r_4160_enzyme ⇌ AMP + 2 H+ + D-ribofuranose 5-phosphate + fwd efficiency r_4160_enzyme in the cytoplasm. ADP-ribose pyrophosphatase (EC 3.6.1.13) (ADP-ribose diphosphatase) (ADP-ribose phosphohydrolase) (Adenosine diphosphoribose pyrophosphatase) (ADPR-PPase), encoded by YSA1.
- H2O + ADP-D-ribose 1''-phosphate + rev efficiency r_4157_iso2_enzyme ⇌ phosphate + ADP-ribose + fwd efficiency r_4157_iso2_enzyme in the cytoplasm. ADP-ribose 1''-phosphate phosphatase (EC 3.1.3.84) (EC 3.2.2.-) ([Protein ADP-ribosylglutamate] hydrolase) (iso2), encoded by PDL32.
- H2O + polyphosphate + rev efficiency r_4333_iso1_enzyme ⇌ H+ + 2 phosphate + fwd efficiency r_4333_iso1_enzyme in the cytoplasm. Polyphosphate phosphohydrolase (iso1) (EC 3.6.1.-, 3.6.1.10, 3.6.1.11), encoded by PPN1. KEGG R03042; MetaNetX MNXR107906.
- H2O + polyphosphate + rev efficiency r_4333_iso2_enzyme ⇌ H+ + 2 phosphate + fwd efficiency r_4333_iso2_enzyme in the cytoplasm. Polyphosphate phosphohydrolase (iso2) (EC 3.6.1.-, 3.6.1.10, 3.6.1.11), encoded by PPX1. KEGG R03042; MetaNetX MNXR107906.